Beta-alanine metabolism in Escherichia coli 9 0111
Subsystem of AGORA2 Escherichia coli 9 0111, a genome-scale metabolic model of Escherichia coli 9 0111, version 2.01. It holds 8 reactions and 19 genes.

1. Aminobutyraldehyde Dehydrogenase, EC 1.2.1.-, 1.2.1.19, 1.2.1.3
   4-Aminobutanal + H2O + NAD+ -> 4-Aminobutanoate + 2 H+ + NADH  (cytosol)
   Genes: (WP_000115944.1 or WP_000153502.1 or WP_001065574.1 or WP_000183978.1 or WP_001075711.1) or EC90111_RS16860 or (WP_000799956.1 or EC90111_RS16085 or WP_001289162.1) or EC90111_RS16985

2. 4-Aminobutyraldehyde:nad[c]+ oxidoreductase, EC 1.2.1.3
   4-Aminobutanal + H2O + NADP+ <-> 4-Aminobutanoate + 2 H+ + NADPH  (cytosol)
   Genes: WP_000115944.1 or WP_001075711.1 or WP_000183978.1 or WP_001065574.1 or WP_000153502.1

3. Aspartate 1-Decarboxylase, EC 4.1.1.11, 4.1.1.15
   L-aspartate + H+ -> beta-alanine + CO2  (cytosol)
   Genes: 869686.4.5675.peg

4. beta-Alanyl-N(pai)-methyl-L-histidine hydrolase
   Anserine + H2O <-> 3-Methylhistidine + beta-alanine  (cytosol)
   Genes: WP_000444561.1

5. N-(D-1-carboxyethyl)-beta-alanine:NAD+ oxidoreductase(beta-alanine-forming)
   beta-Alanopine + H2O + NAD+ <-> beta-alanine + H+ + NADH + Pyruvate  (cytosol)
   Genes: EC90111_RS09225 or WP_000624375.1

6. N-Acetyl-beta-alanine amidohydrolase
   H2O + N-Acetyl-beta-alanine <-> Acetate + beta-alanine  (cytosol)
   Genes: EC90111_RS03950 or WP_000271153.1 or WP_001349995.1

7. beta-Alanyl-CoA cmmonia-lyase
   beta-Alanyl-CoA <-> H+ + Ammonium + acryloyl-CoA(4-)  (cytosol)
   Genes: EC90111_RS11085 or WP_001230081.1

8. Beta-Aminopropion Aldehyde:NAD+ Oxidoreductase
   beta-Aminopropion aldehyde + H2O + NAD+ -> beta-alanine + 2 H+ + NADH  (cytosol)
   Genes: (WP_000115944.1 or WP_000153502.1 or WP_001065574.1 or WP_001075711.1 or WP_000183978.1) or EC90111_RS16985

Genes: WP_000115944.1, WP_000153502.1, WP_001065574.1, WP_000183978.1, WP_001075711.1, EC90111_RS16860, WP_000799956.1, EC90111_RS16085, WP_001289162.1, EC90111_RS16985, 869686.4.5675.peg, EC90111_RS11085, WP_001230081.1, WP_000444561.1, EC90111_RS09225, WP_000624375.1, EC90111_RS03950, WP_000271153.1, WP_001349995.1